Cardiolipin Biosynthesis CL(13:0/15:0/a-21:0/a-21:0) (SMP0304070)

Organism: Mus musculus
Category: Metabolite Pathway / Metabolic

Description:
Cardiolipin (CL) is an important component of the inner mitochondrial membrane where it constitutes about 20% of the total lipid composition. It is essential for the optimal function of numerous enzymes that are involved in mitochondrial energy metabolism (Wikipedia). Cardiolipin biosynthesis occurs mainly in the mitochondria, but there also exists an alternative synthesis route for CDP-diacylglycerol that takes place in the endoplasmic reticulum. This second route may supplement this pathway. All membrane-localized enzymes are coloured dark green in the image. First, dihydroxyacetone phosphate (or glycerone phosphate) from glycolysis is used by the cytosolic enzyme glycerol-3-phosphate dehydrogenase [NAD(+)] to synthesize sn-glycerol 3-phosphate. Second, the mitochondrial outer membrane enzyme glycerol-3-phosphate acyltransferase esterifies an acyl-group to the sn-1 position of sn-glycerol 3-phosphate to form 1-acyl-sn-glycerol 3-phosphate (lysophosphatidic acid or LPA). Third, the enzyme 1-acyl-sn-glycerol-3-phosphate acyltransferase converts LPA into phosphatidic acid (PA or 1,2-diacyl-sn-glycerol 3-phosphate) by esterifying an acyl-group to the sn-2 position of the glycerol backbone. PA is then transferred to the inner mitochondrial membrane to continue cardiolipin synthesis. Fourth, magnesium-dependent phosphatidate cytidylyltransferase catalyzes the conversion of PA into CDP-diacylglycerol. Fifth, CDP-diacylglycerol--glycerol-3-phosphate 3-phosphatidyltransferase synthesizes phosphatidylglycerophosphate (PGP). Sixth, phosphatidylglycerophosphatase and protein-tyrosine phosphatase dephosphorylates PGP to form phosphatidylglycerol (PG). Last, cardiolipin synthase catalyzes the synthesis of cardiolipin by transferring a phosphatidyl group from a second CDP-diacylglycerol to PG. It requires a divalent metal cation cofactor.

References:
PMID 3027100, PMID 3755721, PMID 3015943, PMID 1721057, PMID 16682971, PMID 16141072